KB18 (AGStecher/OMM12-Resource): 6-hydroxymethyl-dihydropterin diphosphate biosynthesis IV (Plasmodium)
Organism: Acutalibacter muris
5 reactions and 1 gene.

reaction | equation | compartment | EC | gene rule | PMID
rxn00299_c0: GTP 7,8-8,9-dihydrolase | H2O + GTP → 2 H+ + Formate + 7,8-Dihydroneopterin 3'-triphosphate | cytosol | 3.5.4.16 | QQR31722_1 | -
rxn03419_c0: formamidopyrimidine nucleoside triphosphate amidohydrolase | H2O + Formamidopyrimidine nucleoside triphosphate ⇌ H+ + Formate + 2,5-Diaminopyrimidine nucleoside triphosphate | cytosol | 3.5.4.16 | QQR31722_1 | -
rxn03421_c0: 2,5-Diaminopyrimidine nucleoside triphosphate mutase | 2,5-Diaminopyrimidine nucleoside triphosphate ⇌ 2,5-Diamino-6-(5'-triphosphoryl-3',4'-trihydroxy-2'-oxopentyl)- amino-4-oxopyrimidine | cytosol | 3.5.4.16 | QQR31722_1 | -
rxn03174_c0: 2-Amino-4-hydroxy-6-(erythro-1,2,3-trihydroxypropyl) dihydropteridine triphosphate hydrolase | 2,5-Diamino-6-(5'-triphosphoryl-3',4'-trihydroxy-2'-oxopentyl)- amino-4-oxopyrimidine → H2O + 7,8-Dihydroneopterin 3'-triphosphate | cytosol | 3.5.4.16 | QQR31722_1 | -
rxn00302_c0: GTP 8,9-hydrolase | H2O + GTP → H+ + Formamidopyrimidine nucleoside triphosphate | cytosol | 3.5.4.16 | QQR31722_1 | -